Beta-alanine metabolism in Parabacteroides goldsteinii dnLKV18
Subsystem of AGORA2 Parabacteroides goldsteinii dnLKV18, a genome-scale metabolic model of Parabacteroides goldsteinii dnLKV18, version 2.01. It holds 3 reactions and 3 genes.
Reactions are grouped by the subsystem they have in other AGORA2 strains.

- 4-Aminobutanal + Water + Nicotinamide adenine dinucleotide -> 4-Aminobutanoate + 2 proton + Nicotinamide adenine dinucleotide - reduced in the cytoplasm. Aminobutyraldehyde Dehydrogenase (EC 1.2.1.-, 1.2.1.19, 1.2.1.3), encoded by g.31352.CDS.4082 or g.31352.CDS.1665.
- L-aspartate + proton -> beta-alanine + Carbon dioxide in the cytoplasm. Aspartate 1-Decarboxylase (EC 4.1.1.11, 4.1.1.15), encoded by 1235789.3.5192.peg.
- beta-Aminopropion aldehyde + Water + Nicotinamide adenine dinucleotide -> beta-alanine + 2 proton + Nicotinamide adenine dinucleotide - reduced in the cytoplasm. Beta-Aminopropion Aldehyde:NAD+ Oxidoreductase, encoded by g.31352.CDS.1665.